Glycolysis / Gluconeogenesis in Saccharomyces cerevisiae S288C
Subsystem of iFF708 (Sophlechim/Modelagem-in-silico-de-plataformas-microbianas-em-escala-gen-mica), a genome-scale metabolic model of Saccharomyces cerevisiae S288C. It holds 36 reactions and 22 genes.

- coenzyme A_C21H36N7O16P3S + NAD(+)_C21H27N7O14P2 + pyruvate_C3H4O3 => CO2_CO2 + acetyl-CoA_C23H38N7O17P3S + NADH_C21H29N7O14P2 in the mitochondrion. Pyruvate dehydrogenase E1 component subunit alpha, mitochondrial (EC 1.2.4.1), encoded by PDA1 [YER178W].
- 3-phospho-D-glycerate_C3H7O7P <=> 2-phospho-D-glycerate_C3H7O7P in the cytosol. Phosphoglycerate mutase 1 (EC 5.4.2.1), encoded by GPM1 [YKL152C].
- 2-phospho-D-glycerate_C3H7O7P <=> phosphoenolpyruvate_C3H5O6P in the cytosol. Enolase-related protein 1/2 (EC 4.2.1.11), encoded by ERR1 [YOR393W].
- phosphoenolpyruvate_C3H5O6P + ADP_C10H15N5O10P2 => pyruvate_C3H4O3 + ATP_C10H16N5O13P3 in the cytosol. Pyruvate kinase 1 (EC 2.7.1.40), encoded by CDC19 [YAL038W].
- ATP_C10H16N5O13P3 + beta-D-fructofuranose 6-phosphate_C6H13O9P => ADP_C10H15N5O10P2 + beta-D-fructofuranose 1,6-bisphosphate_C6H14O12P2 in the cytosol. Phosphofructokinase 2 (EC 2.7.1.11), encoded by PFK2 [YMR205C].
- phosphoenolpyruvate_C3H5O6P + ADP_C10H15N5O10P2 => pyruvate_C3H4O3 + ATP_C10H16N5O13P3 in the cytosol. Pyruvate kinase 2 (EC 2.7.1.40), encoded by PYK2 [YOR347C].
- ATP_C10H16N5O13P3 + beta-D-fructofuranose 6-phosphate_C6H13O9P => ADP_C10H15N5O10P2 + beta-D-fructofuranose 1,6-bisphosphate_C6H14O12P2 in the cytosol. Phosphofructokinase 1 (EC 2.7.1.11), encoded by PFK1 [YGR240C].
- ADP_C10H15N5O10P2 + 3-phospho-D-glyceroyl phosphate_C3H8O10P2 <=> ATP_C10H16N5O13P3 + 3-phospho-D-glycerate_C3H7O7P in the cytosol. Phosphoglycerate kinase (EC 2.7.2.3), encoded by PGK1 [YCR012W].
- 3-phospho-D-glycerate_C3H7O7P <=> 2-phospho-D-glycerate_C3H7O7P in the cytosol. Phosphoglycerate mutase 2 (EC 5.4.2.1), encoded by GPM2 [YDL021W].
- 2-phospho-D-glycerate_C3H7O7P <=> phosphoenolpyruvate_C3H5O6P in the cytosol. Enolase-related protein 1/2 (EC 4.2.1.11), encoded by ERR1 [YOR393W].
- 2-phospho-D-glycerate_C3H7O7P <=> phosphoenolpyruvate_C3H5O6P in the cytosol. Enolase-related protein 1/2 (EC 4.2.1.11), encoded by ERR2 [YPL281C].
- 2-phospho-D-glycerate_C3H7O7P <=> phosphoenolpyruvate_C3H5O6P in the cytosol. Enolase 1 (EC 4.2.1.11), encoded by ENO1 [YGR254W].
- 2-phospho-D-glycerate_C3H7O7P <=> phosphoenolpyruvate_C3H5O6P in the cytosol. Enolase 2 (EC 4.2.1.11), encoded by ENO2 [YHR174W].
- 3-phospho-D-glycerate_C3H7O7P <=> 2-phospho-D-glycerate_C3H7O7P in the cytosol. Phosphoglycerate mutase 3 (EC 5.4.2.1), encoded by GPM3 [YOL056W].
- sedoheptulose 7-phosphate_C7H15O10P + ATP_C10H16N5O13P3 => sedoheptulose 1,7-bisphosphate_C7H16O13P2 + ADP_C10H15N5O10P2 in the cytosol. Phosphofructokinase 1 (EC 2.7.1.11), encoded by PFK1 [YGR240C].
- D-tagatofuranose 6-phosphate_C6H13O9P + ATP_C10H16N5O13P3 => ADP_C10H15N5O10P2 + D-tagatofuranose 1,6-bisphosphate_C6H14O12P2 in the cytosol. Phosphofructokinase 1 (EC 2.7.1.11), encoded by PFK1 [YGR240C].
- ATP_C10H16N5O13P3 + alpha-D-glucose_C6H12O6 => ADP_C10H15N5O10P2 + alpha-D-glucose 6-phosphate_C6H13O9P in the cytosol. Glucokinase GLK1 (EC 2.7.1.2), encoded by GLK1 [YCL040W].
- alpha-D-glucose 6-phosphate_C6H13O9P <=> beta-D-fructofuranose 6-phosphate_C6H13O9P in the cytosol. Glucose-6-phosphate isomerase (EC 5.3.1.9), encoded by PGI1 [YBR196C].
- beta-D-glucose 6-phosphate_C6H13O9P <=> beta-D-fructofuranose 6-phosphate_C6H13O9P in the cytosol. Glucose-6-phosphate isomerase (EC 5.3.1.9), encoded by PGI1 [YBR196C].
- alpha-D-glucose 6-phosphate_C6H13O9P <=> beta-D-glucose 6-phosphate_C6H13O9P in the cytosol. Glucose-6-phosphate isomerase (EC 5.3.1.9), encoded by PGI1 [YBR196C].
- alpha-D-mannose_C6H12O6 + ATP_C10H16N5O13P3 => D-mannose 6-phosphate_C6H13O9P + ADP_C10H15N5O10P2 in the cytosol. Glucokinase GLK1 (EC 2.7.1.2), encoded by GLK1 [YCL040W].
- beta-D-glucose_C6H12O6 + ATP_C10H16N5O13P3 => beta-D-glucose 6-phosphate_C6H13O9P + ADP_C10H15N5O10P2 in the cytosol. Glucokinase GLK1 (EC 2.7.1.2), encoded by GLK1 [YCL040W].
- alpha-D-mannose_C6H12O6 + ATP_C10H16N5O13P3 => D-mannose 6-phosphate_C6H13O9P + ADP_C10H15N5O10P2 in the cytosol. Hexokinase-2 (EC 2.7.1.1), encoded by HXK2 [YGL253W].
- D-fructose_C6H12O6 + ATP_C10H16N5O13P3 => beta-D-fructofuranose 6-phosphate_C6H13O9P + ADP_C10H15N5O10P2 in the cytosol. Hexokinase-2 (EC 2.7.1.1), encoded by HXK2 [YGL253W].
- beta-D-glucose_C6H12O6 + ATP_C10H16N5O13P3 => ADP_C10H15N5O10P2 + alpha-D-glucose 6-phosphate_C6H13O9P in the cytosol. Hexokinase-2 (EC 2.7.1.1), encoded by HXK2 [YGL253W].
- ATP_C10H16N5O13P3 + alpha-D-glucose_C6H12O6 => ADP_C10H15N5O10P2 + alpha-D-glucose 6-phosphate_C6H13O9P in the cytosol. Hexokinase-2 (EC 2.7.1.1), encoded by HXK2 [YGL253W].
- D-fructose_C6H12O6 + ATP_C10H16N5O13P3 => beta-D-fructofuranose 6-phosphate_C6H13O9P + ADP_C10H15N5O10P2 in the cytosol. Hexokinase-1 (EC 2.7.1.1), encoded by HXK1 [YFR053C].
- beta-D-glucose_C6H12O6 + ATP_C10H16N5O13P3 => ADP_C10H15N5O10P2 + alpha-D-glucose 6-phosphate_C6H13O9P in the cytosol. Hexokinase-1 (EC 2.7.1.1), encoded by HXK1 [YFR053C].
- ATP_C10H16N5O13P3 + alpha-D-glucose_C6H12O6 => ADP_C10H15N5O10P2 + alpha-D-glucose 6-phosphate_C6H13O9P in the cytosol. Hexokinase-1 (EC 2.7.1.1), encoded by HXK1 [YFR053C].
- alpha-D-mannose_C6H12O6 + ATP_C10H16N5O13P3 => D-mannose 6-phosphate_C6H13O9P + ADP_C10H15N5O10P2 in the cytosol. Hexokinase-1 (EC 2.7.1.1), encoded by HXK1 [YFR053C].
- beta-D-fructofuranose 1,6-bisphosphate_C6H14O12P2 <=> glycerone phosphate_C3H7O6P + D-glyceraldehyde 3-phosphate_C3H7O6P in the cytosol. Fructose-bisphosphate aldolase (EC 4.1.2.13), encoded by FBA1 [YKL060C].
- glycerone phosphate_C3H7O6P <=> D-glyceraldehyde 3-phosphate_C3H7O6P in the cytosol. Triosephosphate isomerase (EC 5.3.1.1), encoded by TPI1 [YDR050C].
- D-glyceraldehyde 3-phosphate_C3H7O6P + phosphate_H3O4P + NAD(+)_C21H27N7O14P2 <=> NADH_C21H29N7O14P2 + 3-phospho-D-glyceroyl phosphate_C3H8O10P2 in the cytosol. Glyceraldehyde-3-phosphate dehydrogenase 3 (EC 1.2.1.12), encoded by TDH3 [YGR192C].
- 3-phospho-D-glyceroyl phosphate_C3H8O10P2 <=> 2,3-bisphospho-D-glycerate_C3H8O10P2 in the cytosol. Phosphoglycerate mutase 1 (EC 5.4.2.1), encoded by GPM1 [YKL152C].
- D-glyceraldehyde 3-phosphate_C3H7O6P + phosphate_H3O4P + NAD(+)_C21H27N7O14P2 <=> NADH_C21H29N7O14P2 + 3-phospho-D-glyceroyl phosphate_C3H8O10P2 in the cytosol. Glyceraldehyde-3-phosphate dehydrogenase 2 (EC 1.2.1.12), encoded by TDH2 [YJR009C].
- D-glyceraldehyde 3-phosphate_C3H7O6P + phosphate_H3O4P + NAD(+)_C21H27N7O14P2 <=> NADH_C21H29N7O14P2 + 3-phospho-D-glyceroyl phosphate_C3H8O10P2 in the cytosol. Glyceraldehyde-3-phosphate dehydrogenase 1 (EC 1.2.1.12), encoded by TDH1 [YJL052W].